One subsystem of KBase model GCF_000973505.1, a genome-scale metabolic model of Blochmannia endosymbiont of Polyrhachis (Hedomyrma) turneri: 14 reactions and 8 genes.
The model file names no subsystems; reactions are grouped by the subsystem or pathway that their identifiers have in BiGG, VMH, KEGG or MetaCyc, so a group may be only a fragment of its pathway.

1. L-Tyrosine:2-oxoglutarate aminotransferase, EC 2.6.1.1, 2.6.1.5, 2.6.1.57
   2-Oxoglutarate + L-Tyrosine ⇌ L-Glutamate + p-hydroxyphenylpyruvate  (cytosol)
   Genes: BTURN675_RS02040 or BTURN675_RS02270

2. Chorismate hydroxymutase, EC 5.4.4.2, 5.4.99.6
   Chorismate → Isochorismate  (cytosol)

3. chorismate pyruvate-lyase (4-hydroxybenzoate-forming), EC 4.1.3.40
   Chorismate → Pyruvate + 4-Hydroxybenzoate  (cytosol)

4. solanesyl-diphosphate:4-hydroxybenzoate nonaprenyltransferase, EC 2.5.1.39
   4-Hydroxybenzoate + Solanesyl diphosphate ⇌ PPi + H+ + Nonaprenyl-4-hydroxybenzoate  (cytosol)
   Genes: BTURN675_RS00125

5. all-trans-octaprenyl-diphosphate:4-hydroxybenzoate 3-octaprenyltransferase, EC 2.5.1.-, 2.5.1.39
   4-Hydroxybenzoate + Farnesylfarnesylgeraniol → PPi + H+ + 3-Octaprenyl-4-hydroxybenzoate  (cytosol)
   Genes: BTURN675_RS00125

6. 3-octaprenyl-4-hydroxybenzoate carboxy-lyase, EC 4.1.1.-
   H+ + 3-Octaprenyl-4-hydroxybenzoate → CO2 + 2-Octaprenylphenol  (cytosol)
   Genes: BTURN675_RS03100 or BTURN675_RS01805

7. rxn03394, EC 1.14.13.-
   NADPH + O2 + H+ + 2-Octaprenylphenol → H2O + NADP + 2-Octaprenyl-6-hydroxyphenol  (cytosol)
   Genes: BTURN675_RS03105

8. S-adenosyl-L-methionine:3-(all-trans-octaprenyl)benzene-1,2-diol 2-O-methyltransferase, EC 2.1.1.222
   S-Adenosyl-L-methionine + 2-Octaprenyl-6-hydroxyphenol ⇌ S-Adenosyl-homocysteine + H+ + 2-Octaprenyl-6-methoxyphenol  (cytosol)
   Genes: BTURN675_RS02335

9. 3-demethylubiquinone-9 3-o-methyltransferase, EC 2.1.1.64
   S-Adenosyl-L-methionine + 2-Octaprenyl-3-methyl-5-hydroxy-6-methoxy-1,4-benzoquinone ⇌ S-Adenosyl-homocysteine + H+ + Ubiquinone-8  (cytosol)
   Genes: BTURN675_RS02335

10. rxn03397_c0, EC 2.1.1.201
   S-Adenosyl-L-methionine + 2-Octaprenyl-6-methoxy-1,4-benzoquinone → S-Adenosyl-homocysteine + H+ + 2-Octaprenyl-3-methyl-6-methoxy-1,4-benzoquinone  (cytosol)

11. 2-Octaprenyl-3-methyl-6-methoxy-1,4-benzoquinone ,NADPH2:oxygen oxidoreductase, EC 1.14.13.-
   NADPH + O2 + H+ + 2-Octaprenyl-3-methyl-6-methoxy-1,4-benzoquinone → H2O + NADP + 2-Octaprenyl-3-methyl-5-hydroxy-6-methoxy-1,4-benzoquinone  (cytosol)
   Genes: BTURN675_RS01520

12. (1R,6R)-6-hydroxy-2-succinylcyclohexa-2,4-diene-1-carboxylate hydrolyase (2-succinylbenzoate-forming), EC 4.2.1.113
   SHCHC → H2O + Succinylbenzoate  (cytosol)

13. O-Succinylbenzoate:CoA ligase (AMP-forming), EC 6.2.1.26
   ATP + CoA + Succinylbenzoate → PPi + AMP + H+ + Succinylbenzoyl-CoA  (cytosol)

14. O-Succinylbenzoyl-CoA 1,4-dihydroxy-2-naphthoate-lyase, EC 4.1.3.36
   Succinylbenzoyl-CoA → CoA + 1-4-Dihydroxy-2-naphthoate  (cytosol)

Subsystem: Ubiquinone and other terpenoid-quinone biosynthesis